One subsystem of output_orthofinder_from_ec042 (PaulineGHG/aucomana), a genome-scale metabolic model of an organism or community that the file does not name: 6 reactions and 5 genes.

reaction | equation | compartment | EC | gene rule | PMID
L-aspartate oxidase (quinolinate synthetase B). | L-aspartate + dioxygen → H+ + 2-iminosuccinate + hydrogen peroxide | cytosol | - | UTI89_C2896 | -
quinolinate synthetase A | 2-iminosuccinate + glycerone phosphate → quinolinate + 2 H2O + phosphate | cytosol | - | UTI89_C0747 | -
nicotinate-nucleotide pyrophosphorylase [carboxylating] | 5-phospho-α-D-ribose 1-diphosphate + quinolinate + 2 H+ → CO2 + β-nicotinate D-ribonucleotide + diphosphate | cytosol | - | UTI89_C0117 | -
nicotinate-nucleotide adenylyltransferase | β-nicotinate D-ribonucleotide + ATP + H+ → nicotinate adenine dinucleotide + diphosphate | cytosol | - | UTI89_C0642 | -
NH3-dependent NAD(+) synthetase | ATP + L-glutamine + nicotinate adenine dinucleotide + H2O → H+ + L-glutamate + AMP + diphosphate + NAD+ | cytosol | - | UTI89_C1934 | -
NH3-dependent NAD(+) synthetase | nicotinate adenine dinucleotide + ammonium + ATP → H+ + AMP + diphosphate + NAD+ | cytosol | - | UTI89_C1934 | -

Genes: UTI89_C2896, UTI89_C1934, UTI89_C0642, UTI89_C0747, UTI89_C0117

Subsystem: NAD de novo biosynthesis I (from aspartate)